One subsystem of Lactobacillus rhamnosus strain Lrh3 (Tjmoutinho/Lactobacillus), a genome-scale metabolic model of Lacticaseibacillus rhamnosus: 6 reactions and 6 genes.
The model file names no subsystems; reactions are grouped by the subsystem or pathway that their identifiers have in BiGG, VMH, KEGG or MetaCyc, so a group may be only a fragment of its pathway.

1. D-erythrose 4-phosphate:NAD+ oxidoreductase, EC 1.2.1.72
   H2O + NAD + D-Erythrose4-phosphate -> NADH + 2 H+ + 4-Phosphoerythronate  (cytosol)
   Genes: 47715_._157_._peg_._2929 or 47715_._157_._peg_._908

2. ATP:pyridoxal 5'-phosphotransferase, EC 2.7.1.35
   ATP + Pyridoxal <-> ADP + Pyridoxal phosphate + H+  (cytosol)
   Genes: 47715_._157_._peg_._2271 or 47715_._157_._peg_._467

3. O-Phospho-4-hydroxy-L-threonine phospho-lyase (adding water), EC 4.2.3.1
   H2O + 4-(Phosphonooxy)-threonine -> Phosphate + 4-Hydroxy-L-threonine  (cytosol)
   Genes: 47715_._157_._peg_._35 or 47715_._157_._peg_._468

4. ATP:pyridoxine 5'-phosphotransferase, EC 2.7.1.-, 2.7.1.35
   ATP + Pyridoxol <-> ADP + H+ + Pyridoxine phosphate  (cytosol)
   Genes: 47715_._157_._peg_._2271 or 47715_._157_._peg_._467

5. ATP:pyridoxal 5'-phosphotransferase, EC 2.7.1.35
   ATP + PM <-> ADP + H+ + Pyridoxamine phosphate  (cytosol)
   Genes: 47715_._157_._peg_._2271 or 47715_._157_._peg_._467

6. Pyridoxal 5-phosphate synthase
   L-Glutamine + Glyceraldehyde3-phosphate + D-Ribulose5-phosphate -> 3 H2O + Phosphate + Pyridoxal phosphate + L-Glutamate + H+  (cytosol)

Genes: 47715_._157_._peg_._2929, 47715_._157_._peg_._908, 47715_._157_._peg_._2271, 47715_._157_._peg_._467, 47715_._157_._peg_._35, 47715_._157_._peg_._468

Subsystem: Vitamin B6 metabolism